One subsystem of output_orthofinder_from_ec042 (PaulineGHG/aucomana), a genome-scale metabolic model of an organism or community that the file does not name: 5 reactions and 7 genes.

1. aspartate-semialdehyde dehydrogenase
   NADP+ + L-aspartate 4-semialdehyde + phosphate <=> L-aspartyl-4-phosphate + NADPH + H+  (cytosol)
   Genes: c4220

2. bifunctional aspartokinase/homoserine dehydrogenase II]
   L-aspartate + ATP => L-aspartyl-4-phosphate + ADP  (cytosol)
   Genes: (c4893) or (c4990) or (c0003)

3. diaminopimelate decarboxylase
   meso-diaminopimelate + H+ => L-lysine + CO2  (cytosol)
   Genes: c3435

4. dihydrodipicolinate synthase
   pyruvate + L-aspartate 4-semialdehyde => (2S,4S)-4-hydroxy-2,3,4,5-tetrahydrodipicolinate + H2O + H+  (cytosol)
   Genes: c3006

5. dihydrodipicolinate reductase
   (2S,4S)-4-hydroxy-2,3,4,5-tetrahydrodipicolinate + NAD(P)H + H+ => (S)-2,3,4,5-tetrahydrodipicolinate + NAD(P)+ + H2O  (cytosol)
   Genes: c0037

Genes: c4220, c4893, c4990, c0003, c3435, c3006, c0037

Subsystem: L-lysine biosynthesis III